1163743.3 (emmamglass/PATHGENN): Phenylalanine metabolism
Organism: Helicobacter pylori HUP-B14
6 reactions and 6 genes.
The model file names no subsystems; reactions are grouped by the subsystem or pathway that their identifiers have in BiGG, VMH, KEGG or MetaCyc, so a group may be only a fragment of its pathway.
Gene identifiers with a prefix, such as hcn:HPB14_03325, appear to be sequence matches in KEGG and can belong to other species.

reaction | equation | compartment | EC | gene rule | PMID
Phenylalanine Transaminase | Phenylpyruvate + L-Glutamate ⇌ L-Phenylalanine + 2-Oxoglutarate | cytosol | 2.6.1.1, 2.6.1.5, 2.6.1.57 | hcn:HPB14_03325 | -
2-hydroxy-6-ketononotrienedioate hydrolase | 2-Hydroxy-6-ketononatrienedioate + H2O → Oxopent-4-enoate + H+ + Fumarate | cytosol | 3.7.1.-, 3.7.1.14 | crx:CRECT_1183 | -
2-oxopent-4-enoate hydratase | Oxopent-4-enoate + H2O ⇌ 4-Hydroxy-2-oxovalerate | cytosol | 4.2.1.80 | ebw:BWG_0239 | -
2-Hydroxy-6-Oxonona-2,4-Diene-1,9-Dioate Succinylhydrolase | 2-Hydroxy-6-oxonona-2,4-diene-1,9-dioate + H2O → Succinate + H+ + Oxopent-4-enoate | cytosol | 3.7.1.-, 3.7.1.14 | crx:CRECT_1183 | -
2-phenylacetamide amidohydrolase | 2-Phenylacetamide + H2O + H+ ⇌ NH3 + PACT | cytosol | 3.5.1.4 | hpe:HPELS_05270 | -
Phenylacetate-Coa Ligase | PACT + ATP + CoA → Phenylacetyl-CoA + PPi + AMP + 2 H+ | cytosol | 6.2.1.30 | dalk:DSCA_28400 or dwd:DSCW_47150 | -

Genes: dalk:DSCA_28400, dwd:DSCW_47150, hcn:HPB14_03325, crx:CRECT_1183, ebw:BWG_0239, hpe:HPELS_05270